Brevundimonas-naejangsanensis (paromita98/RECONSTRUCTION-OF-GENOME-SCALE-METABOLIC-MODEL): succinate fermentation to butanoate
Organism: Brevundimonas naejangsanensis
7 reactions and 9 genes.

1. Butyryl-CoA dehydrogenase (Etf complex), EC 1.3.1.109
   2 NADH + Crotonyl-CoA + 2 Oxidizedferredoxin => 2 NAD + Butyryl-CoA + 2 Reducedferredoxin  (cytosol)
   Genes: NZ_CP032707_1_199520_200623 or NZ_CP032707_1_2055313_2054186 or NZ_CP032707_1_2957477_2956359 or NZ_CP032707_1_605490_606539

2. Butanoyl-CoA:acetate CoA-transferase, EC 2.8.3.1, 2.8.3.8
   Acetate + Butyryl-CoA <=> Acetyl-CoA + Butyrate  (cytosol)
   Genes: (NZ_CP032707_1_1316651_1317331 or NZ_CP032707_1_1969005_1968322) and (NZ_CP032707_1_1317373_1317981 or NZ_CP032707_1_1968301_1967681)
   KEGG R01179; MetaNetX MNXR106854

3. Acetoacetyl-CoA:acetate CoA-transferase, EC 2.8.3.1, 2.8.3.8
   Acetate + Acetoacetyl-CoA <=> Acetyl-CoA + Acetoacetate  (cytosol)
   Genes: (NZ_CP032707_1_1316651_1317331 or NZ_CP032707_1_1969005_1968322) and (NZ_CP032707_1_1317373_1317981 or NZ_CP032707_1_1968301_1967681)
   KEGG R01359; MetaNetX MNXR95193

4. 3-hydroxy-5-oxohexanoyl-CoA:acetate CoA-transferase, EC 2.8.3.1, 2.8.3.8
   H+ + Acetyl-CoA + 3-Hydroxy-5-oxohexanoate <=> Acetate + 3-Hydroxy-5-oxohexanoyl-CoA  (cytosol)
   Genes: (NZ_CP032707_1_1316651_1317331 or NZ_CP032707_1_1969005_1968322) and (NZ_CP032707_1_1317373_1317981 or NZ_CP032707_1_1968301_1967681)
   KEGG R07832; MetaNetX MNXR111417

5. Acyl-CoA:acetate CoA-transferase, EC 2.8.3.1, 2.8.3.8
   Acetate + Acyl-CoA => H+ + Acetyl-CoA + Alkanate  (cytosol)
   Genes: (NZ_CP032707_1_1316651_1317331 or NZ_CP032707_1_1969005_1968322) and (NZ_CP032707_1_1317373_1317981 or NZ_CP032707_1_1968301_1967681)
   KEGG R00393; MetaNetX MNXR106511

6. Acetyl-CoA:hexanoate-CoA transferase, EC 2.8.3.1, 2.8.3.8
   Acetyl-CoA + Hexanoate <=> Acetate + Hexanoyl-CoA  (cytosol)
   Genes: (NZ_CP032707_1_1316651_1317331 or NZ_CP032707_1_1969005_1968322) and (NZ_CP032707_1_1317373_1317981 or NZ_CP032707_1_1968301_1967681)

7. RXN-8807, EC 2.8.3.18
   Acetyl-CoA + Succinate <=> Acetate + Succinyl-CoA  (cytosol)
   Genes: NZ_CP032707_1_2969512_2971005